Nucleotide Salvage Pathway in Lactonifactor longoviformis DSM 17459
Subsystem of EMBL GEMs Lactonifactor longoviformis DSM 17459, a genome-scale metabolic model of Lactonifactor longoviformis DSM 17459. It holds 76 reactions and 59 genes.
The model file names no subsystems; reactions are grouped by the subsystem or pathway that their identifiers have in BiGG, VMH, KEGG or MetaCyc, so a group may be only a fragment of its pathway.

reaction | equation | compartment | EC | gene rule | PMID
Adenylate kinase | AMP + ATP ⇌ 2 ADP | cytosol | 2.7.4.3 | WP_072849209.1 | -
Adentylate kinase (GTP) | AMP + GTP ⇌ ADP + GDP | cytosol | 2.7.4.4 | WP_072849209.1 | -
Adenylate cyclase | ATP → CAMP + Diphosphate | cytosol | 4.6.1.1 | - | -
3',5'-cyclic-nucleotide phosphodiesterase | CAMP + H2O → AMP + H+ | cytosol | 3.1.4.53 | WP_072848727.1 or WP_072849153.1 | -
Adenosine kinase | Adenosine + ATP → ADP + AMP + H+ | cytosol | 2.7.1.74 | WP_072849209.1 | -
ADPribose diphosphatase | ADPribose + H2O → AMP + 2 H+ + Alpha-D-Ribose 5-phosphate | cytosol | 3.6.1.13 | WP_072849331.1 or WP_072849731.1 or WP_072854760.1 | -
Ap4A synthetase | 2 ATP + H+ → P1,P4-Bis(5'-adenosyl) tetraphosphate + Diphosphate | cytosol | 2.7.7 | WP_072854194.1 | -
Ap4A hydrolase | P1,P4-Bis(5'-adenosyl) tetraphosphate + H2O → 2 ADP + 2 H+ | cytosol | 3.6.1.41 | - | -
ATP amine hydrolysis (spontaneous) | ATP + H+ + H2O → ITP + Ammonium | cytosol | 3.5.4.18 | none (spontaneous) | -
Adentylate kinase (ITP) | AMP + ITP ⇌ ADP + IDP | cytosol | - | WP_072849209.1 | -
Nucleoside triphosphate pyrophosphorylase (itp) | H2O + ITP → H+ + IMP + Diphosphate | cytosol | 3.6.1.8 | WP_072851677.1 or WP_072853794.1 | -
Cytosine deaminase | Cytosine + H+ + H2O → Ammonium + Uracil | cytosol | 3.5.4.1 | WP_072854945.1 | -
Deoxyuridine phosphorylase | Deoxyuridine + Phosphate ⇌ 2-Deoxy-D-ribose 1-phosphate + Uracil | cytosol | 2.4.2.4 | WP_072849315.1 or WP_072849788.1 or WP_072852201.1 | -
Purine-nucleoside phosphorylase (Deoxyadenosine) | Deoxyadenosine + Phosphate ⇌ 2-Deoxy-D-ribose 1-phosphate + Adenine | cytosol | 2.4.2.1 | WP_072849001.1 or WP_072849788.1 or WP_072852201.1 | -
Purine-nucleoside phosphorylase (Deoxyguanosine) | Deoxyguanosine + Phosphate ⇌ 2-Deoxy-D-ribose 1-phosphate + Guanine | cytosol | 2.4.2.4 | WP_072849001.1 or WP_072849788.1 or WP_072852201.1 | -
Purine-nucleoside phosphorylase (Deoxyinosine) | Deoxyinosine + Phosphate ⇌ 2-Deoxy-D-ribose 1-phosphate + Hypoxanthine | cytosol | 2.4.2.4 | WP_072849001.1 or WP_072849788.1 or WP_072852201.1 | -
Thymidine phosphorylase | Phosphate + Thymidine ⇌ 2-Deoxy-D-ribose 1-phosphate + Thymine | cytosol | 2.4.2.4 | WP_072849315.1 | -
Hypoxanthine dehydrogenase | H2O + Hypoxanthine + NAD+ → H+ + NADH + Xanthine | cytosol | 1.17.1.4 | WP_072848635.1 or (WP_072852104.1 and WP_072852106.1 and WP_072852108.1) | -
Purine-nucleoside phosphorylase (Xanthosine) | Phosphate + Xanthosine ⇌ Alpha-D-Ribose 1-phosphate + Xanthine | cytosol | 2.4.2.1 | WP_072849001.1 or WP_072849788.1 or WP_072852201.1 | -
Purine-nucleoside phosphorylase (Adenosine) | Adenosine + Phosphate ⇌ Adenine + Alpha-D-Ribose 1-phosphate | cytosol | 2.4.2.1 | WP_072849001.1 or WP_072849788.1 or WP_072852201.1 | -
Adenine deaminase | Adenine + H+ + H2O → Hypoxanthine + Ammonium | cytosol | 3.5.4.2 | WP_072849087.1 or WP_072854375.1 | -
Hypoxanthine phosphoribosyltransferase (Hypoxanthine) | Hypoxanthine + 5-Phospho-alpha-D-ribose 1-diphosphate → IMP + Diphosphate | cytosol | 2.4.2.8 | WP_072851691.1 | -
Purine-nucleoside phosphorylase (Inosine) | Inosine + Phosphate ⇌ Hypoxanthine + Alpha-D-Ribose 1-phosphate | cytosol | 2.4.2.15 | WP_072849001.1 or WP_072849788.1 or WP_072852201.1 | -
Purine-nucleoside phosphorylase (Guanosine) | Guanosine + Phosphate ⇌ Guanine + Alpha-D-Ribose 1-phosphate | cytosol | 2.4.2.15 | WP_072849001.1 or WP_072849788.1 or WP_072852201.1 | -
Guanine deaminase | Guanine + H+ + H2O → Ammonium + Xanthine | cytosol | 3.5.4.3 | WP_072849089.1 | -
Xanthine dehydrogenase | H2O + NAD+ + Xanthine → H+ + NADH + Urate | cytosol | 1.17.1.4 | WP_072848635.1 or (WP_072852104.1 and WP_072852106.1 and WP_072852108.1) | -
Xanthine phosphoribosyltransferase | 5-Phospho-alpha-D-ribose 1-diphosphate + Xanthine → Diphosphate + Xanthosine 5'-phosphate | cytosol | 2.4.2.8 | WP_072853882.1 | -
Guanine phosphoribosyltransferase | Guanine + 5-Phospho-alpha-D-ribose 1-diphosphate → GMP + Diphosphate | cytosol | 2.4.2.8 | WP_072848098.1 or WP_072851691.1 | -
Guanylate kinase (GMP:ATP) | ATP + GMP ⇌ ADP + GDP | cytosol | 2.7.4.8 | WP_072852690.1 or WP_072854659.1 | -
Pyrimidine-nucleoside phosphorylase (uracil) | Phosphate + Uridine ⇌ Alpha-D-Ribose 1-phosphate + Uracil | cytosol | 2.4.2.3 | WP_072849315.1 or WP_072849662.1 or WP_072854165.1 | -
Uracil phosphoribosyltransferase | 5-Phospho-alpha-D-ribose 1-diphosphate + Uracil → Diphosphate + UMP | cytosol | 2.4.2.9 | WP_072851667.1 | -
5'-nucleotidase (UMP) | H2O + UMP → Phosphate + Uridine | cytosol | 3.1.3.5 | WP_072848319.1 or WP_084067831.1 | -
Uridine kinase  ATPUridine | ATP + Uridine → ADP + H+ + UMP | cytosol | 2.7.1.48 | WP_072848111.1 | -
UMP kinase | ATP + UMP ⇌ ADP + UDP | cytosol | 2.7.4.4 | WP_072848374.1 or WP_072850872.1 | -
Uridine kinase (GTP:Uridine) | GTP + Uridine → GDP + H+ + UMP | cytosol | 2.7.1.48 | WP_072848111.1 | -
Adenine phosphoribosyltransferase | Adenine + 5-Phospho-alpha-D-ribose 1-diphosphate → AMP + Diphosphate | cytosol | 2.4.2.8 | WP_072848098.1 | -
Cytidine deaminase | Cytidine + H+ + H2O → Ammonium + Uridine | cytosol | 3.5.4.5 | WP_072849317.1 | -
Cytidine kinase (GTP) | Cytidine + GTP → CMP + GDP + H+ | cytosol | 2.7.1.48 | WP_072848111.1 | -
Cytidylate kinase (CMP) | ATP + CMP ⇌ ADP + CDP | cytosol | 2.7.4.25 | WP_072850872.1 | -
Ribonucleoside-diphosphate reductase (CDP) | CDP + Reduced thioredoxin → DCDP + H2O + Oxidized thioredoxin | cytosol | 1.17.4.1 | WP_072848376.1 or WP_072850624.1 or (WP_072852266.1 and WP_072852268.1) | -
Cytidylate kinase (dCMP) | ATP + DCMP ⇌ ADP + DCDP | cytosol | 2.7.4.25 | WP_072850872.1 | -
Deoxyadenosine deaminase | Deoxyadenosine + H+ + H2O → Deoxyinosine + Ammonium | cytosol | 3.5.4.4 | - | -
Diguanylate cyclase | 2 GTP → 2 Diphosphate + Cyclic diguanosine monophosphate | cytosol | - | WP_072848834.1 or WP_072849153.1 or WP_072849154.1 or WP_072850323.1 or WP_072851104.1 or WP_072851458.1 or WP_072854389.1 or WP_072854427.1 or WP_072854638.1 or WP_072854693.1 or WP_072854694.1 or WP_084067940.1 | -
GTP amine hydrolysis (spontaneous) | GTP + H+ + H2O → Ammonium + XTP | cytosol | - | none (spontaneous) | -
Nucleoside triphosphate pyrophosphorylase (xtp) | H2O + XTP → H+ + Diphosphate + Xanthosine 5'-phosphate | cytosol | 3.6.1.66 | WP_072853794.1 | -
Linear diguanylate phosphodiesterase | H2O + 5-Phosphoguanylyl(3->5)guanosine → 2 GMP + H+ | cytosol | - | - | -
Nicotinate-nucleotide adenylyltransferase | ATP + H+ + Nicotinate D-ribonucleotide ⇌ Deamino-NAD+ + Diphosphate | cytosol | 2.7.7.18 | WP_072853608.1 | -
Nucleoside triphosphate pyrophosphorylase (gtp) | GTP + H2O → GMP + H+ + Diphosphate | cytosol | 3.6.1.8 | WP_072851677.1 or WP_072853777.1 | -
Nucleoside triphosphate pyrophosphorylase (ctp) | CTP + H2O → CMP + H+ + Diphosphate | cytosol | 3.6.1.8 | WP_072851677.1 | -
Nucleoside triphosphate pyrophosphorylase (atp) | ATP + H2O → AMP + H+ + Diphosphate | cytosol | 3.6.1.8 | WP_072851677.1 | -
Nucleoside triphosphate pyrophosphorylase (utp) | H2O + UTP → H+ + Diphosphate + UMP | cytosol | 3.6.1.8 | WP_072851677.1 | -
Nucleoside triphosphate tripolyhydrolase | GTP + H2O → Guanosine + Inorganic triphosphate | cytosol | - | WP_072850537.1 | -
Ribonucleoside-diphosphate reductase (ADP) | ADP + Reduced thioredoxin → DADP + H2O + Oxidized thioredoxin | cytosol | 1.17.4.1 | WP_072848376.1 or WP_072850624.1 or (WP_072852266.1 and WP_072852268.1) | -
Deoxyadenylate kinase | ATP + DAMP ⇌ ADP + DADP | cytosol | 2.7.4.3 | WP_072849209.1 or WP_072851671.1 | -
Ribonucleoside-diphosphate reductase (GDP) | GDP + Reduced thioredoxin → DGDP + H2O + Oxidized thioredoxin | cytosol | 1.17.4.1 | WP_072848376.1 or WP_072850624.1 or (WP_072852266.1 and WP_072852268.1) | -
Deoxyguanylate kinase (dGMP:ATP) | ATP + DGMP ⇌ ADP + DGDP | cytosol | 2.7.4.8 | WP_072852690.1 or WP_072854659.1 | -
Nucleoside-diphosphate kinase (ATP:dGDP) | ATP + DGDP ⇌ ADP + DGTP | cytosol | 2.7.4.6 | - | -
Nucleoside triphosphate pyrophosphorylase (dgtp) | DGTP + H2O → DGMP + H+ + Diphosphate | cytosol | 3.6.1.19 | WP_072851677.1 or WP_072853777.1 | -
Nucleoside triphosphate tripolyhydrolase | DGTP + H2O → Deoxyguanosine + Inorganic triphosphate | cytosol | 3.1.5.1 | WP_072848120.1 or WP_072850537.1 | -
Ribonucleoside-diphosphate reductase (UDP) | Reduced thioredoxin + UDP → DUDP + H2O + Oxidized thioredoxin | cytosol | 1.17.4.1 | WP_072848376.1 or WP_072850624.1 or (WP_072852266.1 and WP_072852268.1) | -
Uridylate kinase (dUMP) | ATP + DUMP ⇌ ADP + DUDP | cytosol | 2.7.4.9 | WP_072848374.1 or WP_072850872.1 | -
Ribonucleoside triphosphate reductase  ATP | ATP + Reduced thioredoxin → DATP + H2O + Oxidized thioredoxin | cytosol | 1.17.4.2 | WP_072853844.1 | -
Nucleoside triphosphate pyrophosphorylase (datp) | DATP + H2O → DAMP + H+ + Diphosphate | cytosol | 3.6.1.19 | WP_072851677.1 | -
Ribonucleoside triphosphate reductase  GTP | GTP + Reduced thioredoxin → DGTP + H2O + Oxidized thioredoxin | cytosol | 1.17.4.2 | WP_072853844.1 | -
Ribonucleoside triphosphate reductase  CTP | CTP + Reduced thioredoxin → DCTP + H2O + Oxidized thioredoxin | cytosol | 1.17.4.2 | WP_072853844.1 | -
Nucleoside triphosphate pyrophosphorylase (dctp) | DCTP + H2O → DCMP + H+ + Diphosphate | cytosol | 3.6.1.65 | WP_072851677.1 | -
5'-nucleotidase (dCMP) | DCMP + H2O → Deoxycytidine + Phosphate | cytosol | 3.1.3.89 | - | -
Deoxycytidine deaminase | Deoxycytidine + H+ + H2O → Deoxyuridine + Ammonium | cytosol | 3.5.4.5 | WP_072849317.1 | -
Ribonucleoside triphosphate reductase  UTP | Reduced thioredoxin + UTP → DUTP + H2O + Oxidized thioredoxin | cytosol | 1.17.4.2 | WP_072853844.1 | -
DUTP diphosphatase | DUTP + H2O → DUMP + H+ + Diphosphate | cytosol | 3.6.1.23 | WP_072850124.1 or WP_072851677.1 | -
5'-nucleotidase (dUMP) | DUMP + H2O → Deoxyuridine + Phosphate | cytosol | 3.1.3.89 | WP_072848319.1 or WP_084067831.1 | -
Thymidylate synthase | DUMP + 5,10-Methylenetetrahydrofolate → 7,8-Dihydrofolate + DTMP | cytosol | 2.1.1.45 | WP_072848631.1 or WP_072849074.1 | -
DTMP kinase | ATP + DTMP ⇌ ADP + DTDP | cytosol | 2.7.4.9 | - | -
Nucleoside-diphosphate kinase (ATP:dTDP) | ATP + DTDP ⇌ ADP + DTTP | cytosol | 2.7.4.6 | - | -
Nucleoside triphosphate pyrophosphorylase (dttp) | DTTP + H2O → DTMP + H+ + Diphosphate | cytosol | 3.6.1.19 | WP_072851677.1 | -
5'-nucleotidase (dTMP) | DTMP + H2O → Phosphate + Thymidine | cytosol | 3.1.3.89 | WP_072848319.1 or WP_084067831.1 | -